Pathway: Metabolic pathways - Planococcus faecalis (part 3 of 7)
KEGG pathway pfae01100
Organism: Planococcus faecalis (Prokaryotes > Bacteria > Bacilli > Planococcus)
The steps and any description are KEGG's general ones. This genome's genes are matched to them by orthology.

## Pantothenate biosynthesis, valine/L-aspartate => pantothenate (module M00119, complete in this genome)
2) 3-Methyl-2-oxobutanoic acid <=> 2-Dehydropantoate. 5,10-Methylenetetrahydrofolate + 3-Methyl-2-oxobutanoic acid + H2O <=> Tetrahydrofolate + 2-Dehydropantoate (R01226, EC 2.1.2.11). Catalysed by 3-methyl-2-oxobutanoate hydroxymethyltransferase: AJGP001_16640.
3) 2-Dehydropantoate <=> (R)-Pantoate. (R)-Pantoate + NADP+ <=> 2-Dehydropantoate + NADPH + H+ (R02472, EC 1.1.1.169). Catalysed by 2-dehydropantoate 2-reductase: AJGP001_01880, AJGP001_04450, AJGP001_11750.
4) New starting compound: L-Aspartate <=> beta-Alanine. L-Aspartate <=> beta-Alanine + CO2 (R00489, EC 4.1.1.11). Catalysed by aspartate 1-decarboxylase: AJGP001_10255.
5) (R)-Pantoate + beta-Alanine <=> Pantothenate. ATP + (R)-Pantoate + beta-Alanine <=> AMP + Diphosphate + Pantothenate (R02473, EC 6.3.2.1). Catalysed by pantoate--beta-alanine ligase: AJGP001_10260.

## Pentose phosphate pathway, non-oxidative phase, fructose-6P => ribose-5P (module M00007, complete in this genome)
1) D-Fructose 6-phosphate + D-Glyceraldehyde 3-phosphate <=> D-Erythrose 4-phosphate + D-Xylulose 5-phosphate (R01067, EC 2.2.1.1). Catalysed by transketolase: AJGP001_10620.
2) D-Erythrose 4-phosphate + D-Fructose 6-phosphate <=> Sedoheptulose 7-phosphate + D-Glyceraldehyde 3-phosphate. Sedoheptulose 7-phosphate + D-Glyceraldehyde 3-phosphate <=> D-Erythrose 4-phosphate + D-Fructose 6-phosphate (R08575, EC 2.2.1.2). Catalysed by transaldolase: AJGP001_14005.
3) Sedoheptulose 7-phosphate + D-Glyceraldehyde 3-phosphate <=> D-Ribose 5-phosphate + D-Xylulose 5-phosphate (R01641, EC 2.2.1.1). Catalysed by transketolase: AJGP001_10620.
4) D-Xylulose 5-phosphate <=> D-Ribulose 5-phosphate. D-Ribulose 5-phosphate <=> D-Xylulose 5-phosphate (R01529, EC 5.1.3.1). Catalysed by ribulose-phosphate 3-epimerase: AJGP001_11490.
5) D-Ribulose 5-phosphate <=> D-Ribose 5-phosphate. D-Ribose 5-phosphate <=> D-Ribulose 5-phosphate (R01056, EC 5.3.1.6). Catalysed by ribose 5-phosphate isomerase B: AJGP001_13955.

## Coenzyme A biosynthesis, pantothenate => CoA (module M00120, complete in this genome)
1) Pantothenate <=> D-4'-Phosphopantothenate. ATP + Pantothenate <=> ADP + D-4'-Phosphopantothenate (R03018, EC 2.7.1.33). Catalysed by type III pantothenate kinase: AJGP001_00345; type II pantothenate kinase: AJGP001_01590.
2) D-4'-Phosphopantothenate <=> (R)-4'-Phosphopantothenoyl-L-cysteine. CTP + D-4'-Phosphopantothenate + L-Cysteine <=> CMP + Diphosphate + (R)-4'-Phosphopantothenoyl-L-cysteine (R04231, EC 6.3.2.5). Catalysed by phosphopantothenoylcysteine decarboxylase / phosphopantothenate---cysteine ligase: AJGP001_11530.
3) (R)-4'-Phosphopantothenoyl-L-cysteine <=> Pantetheine 4'-phosphate. (R)-4'-Phosphopantothenoyl-L-cysteine <=> Pantetheine 4'-phosphate + CO2 (R03269, EC 4.1.1.36). Catalysed by phosphopantothenoylcysteine decarboxylase / phosphopantothenate---cysteine ligase: AJGP001_11530.
4) Pantetheine 4'-phosphate <=> Dephospho-CoA. ATP + Pantetheine 4'-phosphate <=> Diphosphate + Dephospho-CoA (R03035, EC 2.7.7.3). Catalysed by pantetheine-phosphate adenylyltransferase: AJGP001_11795.
5) Dephospho-CoA <=> CoA. ATP + Dephospho-CoA <=> ADP + CoA (R00130, EC 2.7.1.24). Catalysed by dephospho-CoA kinase: AJGP001_06805.

## Molybdenum cofactor biosynthesis, GTP => molybdenum cofactor (module M00880, complete in this genome)
1) GTP <=> (8S)-3',8-Cyclo-7,8-dihydroguanosine 5'-triphosphate. GTP + S-Adenosyl-L-methionine + Reduced acceptor <=> (8S)-3',8-Cyclo-7,8-dihydroguanosine 5'-triphosphate + 5'-Deoxyadenosine + L-Methionine + Acceptor (R09394, EC 4.1.99.22). Catalysed by GTP 3',8-cyclase: AJGP001_08925.
2) (8S)-3',8-Cyclo-7,8-dihydroguanosine 5'-triphosphate <=> Precursor Z. (8S)-3',8-Cyclo-7,8-dihydroguanosine 5'-triphosphate + H2O <=> Precursor Z + Diphosphate (R11372, EC 4.6.1.17). Catalysed by cyclic pyranopterin monophosphate synthase: AJGP001_15725.
3) Precursor Z <=> Molybdopterin. Precursor Z + 2 Thiocarboxy-[sulfur-carrier protein] <=> Molybdopterin + 2 Sulfur-carrier protein (R09395, EC 2.8.1.12). Catalysed by molybdopterin synthase catalytic subunit: AJGP001_08940.
4) Molybdopterin <=> Adenylated molybdopterin. ATP + Molybdopterin <=> Diphosphate + Adenylated molybdopterin (R09726, EC 2.7.7.75). Catalysed by molybdopterin adenylyltransferase: AJGP001_15730.
5) Adenylated molybdopterin <=> Molybdoenzyme molybdenum cofactor. Adenylated molybdopterin + Molybdate <=> Molybdoenzyme molybdenum cofactor + AMP + H2O (R09735, EC 2.10.1.1). Catalysed by molybdopterin molybdotransferase: AJGP001_08950.

## Adenine ribonucleotide biosynthesis, IMP => ADP,ATP (module M00049, complete in this genome)
1) IMP <=> N6-(1,2-Dicarboxyethyl)-AMP. GTP + IMP + L-Aspartate <=> GDP + Orthophosphate + N6-(1,2-Dicarboxyethyl)-AMP (R01135, EC 6.3.4.4). Catalysed by adenylosuccinate synthase: AJGP001_17235.
2) N6-(1,2-Dicarboxyethyl)-AMP <=> AMP. N6-(1,2-Dicarboxyethyl)-AMP <=> Fumarate + AMP (R01083, EC 4.3.2.2). Catalysed by adenylosuccinate lyase: AJGP001_04610.
3) AMP <=> ADP. ATP + AMP <=> 2 ADP (R00127, EC 2.7.4.3). Catalysed by adenylate kinase: AJGP001_00780.
4) ADP <=> ATP. ATP + NDP <=> ADP + Nucleoside triphosphate (R00331, EC 2.7.4.6). Catalysed by nucleoside-diphosphate kinase: AJGP001_10365.

## Polyamine biosynthesis, arginine => agmatine => putrescine => spermidine (module M00133, complete in this genome)
1) L-Arginine <=> Agmatine. L-Arginine <=> Agmatine + CO2 (R00566, EC 4.1.1.19). Catalysed by arginine decarboxylase: AJGP001_11960.
2) Agmatine <=> Putrescine. Agmatine + H2O <=> Putrescine + Urea (R01157, EC 3.5.3.11). Catalysed by agmatinase: AJGP001_14160.
3) New starting compound: S-Adenosyl-L-methionine <=> S-Adenosylmethioninamine. S-Adenosyl-L-methionine + H+ <=> S-Adenosylmethioninamine + CO2 (R00178, EC 4.1.1.50). Catalysed by S-adenosylmethionine decarboxylase: AJGP001_06815.
4) S-Adenosylmethioninamine + Putrescine <=> Spermidine. S-Adenosylmethioninamine + Putrescine <=> 5'-Methylthioadenosine + Spermidine (R01920, EC 2.5.1.16). Catalysed by spermidine synthase: AJGP001_14165.

## C1-unit interconversion, prokaryotes (module M00140, complete in this genome)
1) Tetrahydrofolate <=> 5,10-Methylenetetrahydrofolate. 5,10-Methylenetetrahydrofolate + Glycine + H2O <=> Tetrahydrofolate + L-Serine (R00945, EC 2.1.2.1). Catalysed by glycine hydroxymethyltransferase: AJGP001_13945.
2) 5,10-Methylenetetrahydrofolate <=> 5,10-Methenyltetrahydrofolate. 5,10-Methylenetetrahydrofolate + NADP+ <=> 5,10-Methenyltetrahydrofolate + NADPH (R01220, EC 1.5.1.5). Catalysed by methylenetetrahydrofolate dehydrogenase (NADP+) / methenyltetrahydrofolate cyclohydrolase: AJGP001_07950.
3) 5,10-Methenyltetrahydrofolate <=> 10-Formyltetrahydrofolate. 5,10-Methenyltetrahydrofolate + H2O <=> 10-Formyltetrahydrofolate + H+ (R01655, EC 3.5.4.9). Catalysed by methylenetetrahydrofolate dehydrogenase (NADP+) / methenyltetrahydrofolate cyclohydrolase: AJGP001_07950.
4) 10-Formyltetrahydrofolate <=> Tetrahydrofolate. Tetrahydrofolate + Formate + ATP <=> ADP + Orthophosphate + 10-Formyltetrahydrofolate (R00943, EC 6.3.4.3). Catalysed by formate--tetrahydrofolate ligase: AJGP001_01640.

## Glycine cleavage system (module M00621, complete in this genome)
1) Glycine + Lipoylprotein <=> [Protein]-S8-aminomethyldihydrolipoyllysine + CO2 (R03425, EC 1.4.4.2). Catalysed by glycine cleavage system P protein (glycine dehydrogenase) subunit 1: AJGP001_07885; glycine cleavage system P protein (glycine dehydrogenase) subunit 2: AJGP001_07890.
2) [Protein]-S8-aminomethyldihydrolipoyllysine + Tetrahydrofolate <=> Dihydrolipoylprotein + 5,10-Methylenetetrahydrofolate + Ammonia (R04125, EC 2.1.2.10). Catalysed by glycine cleavage system T protein (aminomethyltransferase): AJGP001_07880.
3) Dihydrolipoylprotein <=> Lipoylprotein. Dihydrolipoylprotein + NAD+ <=> Lipoylprotein + NADH + H+ (R03815, EC 1.8.1.4). Catalysed by dihydrolipoyl dehydrogenase: AJGP001_08025, AJGP001_11970.
4) From the substrate of step 2: Glycine + Tetrahydrofolate <=> Ammonia + 5,10-Methylenetetrahydrofolate. Glycine + Tetrahydrofolate + NAD+ <=> 5,10-Methylenetetrahydrofolate + Ammonia + CO2 + NADH + H+ (R01221, EC 1.4.1.27). Catalysed by glycine cleavage system P protein (glycine dehydrogenase) subunit 1: AJGP001_07885; glycine cleavage system P protein (glycine dehydrogenase) subunit 2: AJGP001_07890; dihydrolipoyl dehydrogenase: AJGP001_08025, AJGP001_11970; glycine cleavage system T protein (aminomethyltransferase): AJGP001_07880; glycine cleavage system H protein: AJGP001_05715.

## Galactose degradation, Leloir pathway, galactose => alpha-D-glucose-1P (module M00632, complete in this genome)
1) D-Galactose <=> alpha-D-Galactose (R10619, EC 5.1.3.3). Catalysed by aldose 1-epimerase: AJGP001_03470.
2) alpha-D-Galactose <=> alpha-D-Galactose 1-phosphate. ATP + alpha-D-Galactose <=> ADP + alpha-D-Galactose 1-phosphate (R01092, EC 2.7.1.6). Catalysed by galactokinase: AJGP001_03460.
3) alpha-D-Galactose 1-phosphate + UDP-glucose <=> UDP-alpha-D-galactose + D-Glucose 1-phosphate. UDP-glucose + alpha-D-Galactose 1-phosphate <=> D-Glucose 1-phosphate + UDP-alpha-D-galactose (R00955, EC 2.7.7.12). Catalysed by UDPglucose--hexose-1-phosphate uridylyltransferase: AJGP001_03455.
4) UDP-alpha-D-galactose <=> UDP-glucose. UDP-glucose <=> UDP-alpha-D-galactose (R00291, EC 5.1.3.2). Catalysed by UDP-glucose 4-epimerase: AJGP001_13185, AJGP001_13430.

## Leucine biosynthesis, 2-oxoisovalerate => 2-oxoisocaproate (module M00432, complete in this genome)
1) 3-Methyl-2-oxobutanoic acid + Acetyl-CoA <=> alpha-Isopropylmalate. alpha-Isopropylmalate + CoA <=> Acetyl-CoA + 3-Methyl-2-oxobutanoic acid + H2O (R01213, EC 2.3.3.13). Catalysed by 2-isopropylmalate synthase: AJGP001_00645.
2) alpha-Isopropylmalate => (2R,3S)-3-Isopropylmalate. alpha-Isopropylmalate <=> 2-Isopropylmaleate + H2O (R03968, EC 4.2.1.33). Catalysed by 3-isopropylmalate/(R)-2-methylmalate dehydratase large subunit: AJGP001_00655; 3-isopropylmalate/(R)-2-methylmalate dehydratase small subunit: AJGP001_00660. Then: (2R,3S)-3-Isopropylmalate <=> 2-Isopropylmaleate + H2O (R04001, EC 4.2.1.33). Catalysed by 3-isopropylmalate/(R)-2-methylmalate dehydratase large subunit: AJGP001_00655; 3-isopropylmalate/(R)-2-methylmalate dehydratase small subunit: AJGP001_00660.
3) (2R,3S)-3-Isopropylmalate <=> 4-Methyl-2-oxopentanoate. (2R,3S)-3-Isopropylmalate + NAD+ <=> (2S)-2-Isopropyl-3-oxosuccinate + NADH + H+ (R04426, EC 1.1.1.85). Catalysed by 3-isopropylmalate dehydrogenase: AJGP001_00650. Then: 4-Methyl-2-oxopentanoate + CO2 <=> (2S)-2-Isopropyl-3-oxosuccinate (R01652). Non-enzymatic.

## Fatty acid biosynthesis, initiation (module M00082, complete in this genome)
1) Acetyl-CoA <=> Malonyl-CoA. ATP + Acetyl-CoA + HCO3- <=> ADP + Orthophosphate + Malonyl-CoA (R00742, EC 6.4.1.2). Catalysed by acetyl-CoA carboxylase, biotin carboxylase subunit: AJGP001_07935, AJGP001_11765; acetyl-CoA carboxylase carboxyl transferase subunit alpha: AJGP001_06730; acetyl-CoA carboxylase carboxyl transferase subunit beta: AJGP001_06725; acetyl-CoA carboxylase biotin carboxyl carrier protein: AJGP001_07930, AJGP001_11760.
2) Malonyl-CoA <=> Malonyl-[acyl-carrier protein]. Malonyl-CoA + Acyl-carrier protein <=> CoA + Malonyl-[acyl-carrier protein] (R01626, EC 2.3.1.39). Catalysed by [acyl-carrier-protein] S-malonyltransferase: AJGP001_11440.
3) From the substrate of step 1: Acetyl-CoA <=> Acetyl-[acyl-carrier protein]. Reaction R01624. No gene is listed for this step.
4) Acetyl-[acyl-carrier protein] + Malonyl-[acyl-carrier protein] <=> Acetoacetyl-[acp]. Reaction R04355 (AJGP001_12445), as in step 1 of module M00083.
- Alternative to steps 3-4: Acetyl-CoA + Malonyl-[acyl-carrier protein] <=> Acetoacetyl-[acp]. Acetyl-CoA + Malonyl-[acyl-carrier protein] <=> Acetoacetyl-[acp] + CoA + CO2 (R10707, EC 2.3.1.180). Catalysed by 3-oxoacyl-[acyl-carrier-protein] synthase III: AJGP001_09025, AJGP001_12450.

## Glycogen biosynthesis, glucose-1P => glycogen/starch (module M00854, complete in this genome)
1) D-Glucose 1-phosphate <=> UDP-glucose. UTP + D-Glucose 1-phosphate <=> Diphosphate + UDP-glucose (R00289, EC 2.7.7.9). Catalysed by UTP--glucose-1-phosphate uridylyltransferase: AJGP001_13085, AJGP001_13210, AJGP001_13685.
2) UDP-glucose <=> Amylose. Reaction R00292. No gene is listed for this step.
3) From the substrate of step 1: D-Glucose 1-phosphate <=> ADP-glucose. ATP + D-Glucose 1-phosphate <=> Diphosphate + ADP-glucose (R00948, EC 2.7.7.27). Catalysed by glucose-1-phosphate adenylyltransferase: AJGP001_01725, AJGP001_01730.
4) ADP-glucose <=> Amylose. ADP-glucose + Amylose <=> ADP + Amylose (R02421, EC 2.4.1.21). Catalysed by starch synthase: AJGP001_01735.
5) Amylose <=> Starch (R02110, EC 2.4.1.18). Catalysed by 1,4-alpha-glucan branching enzyme: AJGP001_01720.

## Proline metabolism (module M00972, complete in this genome)
1) L-Ornithine <=> L-Glutamate 5-semialdehyde. L-Ornithine + 2-Oxoglutarate <=> L-Glutamate 5-semialdehyde + L-Glutamate (R00667, EC 2.6.1.13). Catalysed by ornithine--oxo-acid transaminase: AJGP001_05955.
2) L-Glutamate 5-semialdehyde <=> (S)-1-Pyrroline-5-carboxylate. L-Glutamate 5-semialdehyde <=> (S)-1-Pyrroline-5-carboxylate + H2O (R03314). Non-enzymatic.
3) (S)-1-Pyrroline-5-carboxylate <=> L-Proline. L-Proline + NAD+ <=> (S)-1-Pyrroline-5-carboxylate + NADH + H+ (R01248, EC 1.5.1.2). Catalysed by pyrroline-5-carboxylate reductase: AJGP001_08100. Alternatively: L-Proline + NADP+ <=> (S)-1-Pyrroline-5-carboxylate + NADPH + H+ (R01251, EC 1.5.1.2). Catalysed by pyrroline-5-carboxylate reductase: AJGP001_08100.
4) L-Proline <=> (S)-1-Pyrroline-5-carboxylate. L-Proline + Quinone <=> (S)-1-Pyrroline-5-carboxylate + Hydroquinone (R01253, EC 1.5.5.2). Catalysed by proline dehydrogenase: AJGP001_01685, AJGP001_08990.

## Thiamine salvage pathway, HMP/HET => TMP (module M00899, complete in this genome)
1) 5-(2-Hydroxyethyl)-4-methylthiazole <=> 4-Methyl-5-(2-phosphooxyethyl)thiazole. ATP + 5-(2-Hydroxyethyl)-4-methylthiazole <=> ADP + 4-Methyl-5-(2-phosphooxyethyl)thiazole (R04448, EC 2.7.1.50). Catalysed by hydroxyethylthiazole kinase: AJGP001_15590.
2) New starting compound: 4-Amino-5-hydroxymethyl-2-methylpyrimidine <=> 4-Amino-2-methyl-5-(phosphooxymethyl)pyrimidine. ATP + 4-Amino-5-hydroxymethyl-2-methylpyrimidine <=> ADP + 4-Amino-2-methyl-5-(phosphooxymethyl)pyrimidine (R03471, EC 2.7.1.49). Catalysed by hydroxymethylpyrimidine/phosphomethylpyrimidine kinase: AJGP001_15585.
3) 4-Amino-2-methyl-5-(phosphooxymethyl)pyrimidine <=> 4-Amino-5-hydroxymethyl-2-methylpyrimidine diphosphate. ATP + 4-Amino-2-methyl-5-(phosphooxymethyl)pyrimidine <=> ADP + 4-Amino-5-hydroxymethyl-2-methylpyrimidine diphosphate (R04509, EC 2.7.4.7). Catalysed by hydroxymethylpyrimidine/phosphomethylpyrimidine kinase: AJGP001_15585.
4) 4-Amino-5-hydroxymethyl-2-methylpyrimidine diphosphate + 4-Methyl-5-(2-phosphooxyethyl)thiazole <=> Thiamin monophosphate. 4-Amino-5-hydroxymethyl-2-methylpyrimidine diphosphate + 4-Methyl-5-(2-phosphooxyethyl)thiazole <=> Diphosphate + Thiamin monophosphate (R03223, EC 2.5.1.3). Catalysed by thiamine-phosphate pyrophosphorylase: AJGP001_15580.

## C10-C20 isoprenoid biosynthesis, bacteria (module M00364, complete in this genome)
1) Dimethylallyl diphosphate + Isopentenyl diphosphate <=> Geranyl diphosphate. Dimethylallyl diphosphate + Isopentenyl diphosphate <=> Diphosphate + Geranyl diphosphate (R01658, EC 2.5.1.1). Catalysed by geranylgeranyl diphosphate synthase, type II: AJGP001_07965.
2) Geranyl diphosphate + Isopentenyl diphosphate <=> trans,trans-Farnesyl diphosphate. Geranyl diphosphate + Isopentenyl diphosphate <=> Diphosphate + trans,trans-Farnesyl diphosphate (R02003, EC 2.5.1.10). Catalysed by geranylgeranyl diphosphate synthase, type II: AJGP001_07965.
3) trans,trans-Farnesyl diphosphate + Isopentenyl diphosphate <=> Geranylgeranyl diphosphate. trans,trans-Farnesyl diphosphate + Isopentenyl diphosphate <=> Diphosphate + Geranylgeranyl diphosphate (R02061, EC 2.5.1.29). Catalysed by geranylgeranyl diphosphate synthase, type II: AJGP001_07965.

## Proline biosynthesis, glutamate => proline (module M00015, complete in this genome)
1) L-Glutamate <=> L-Glutamyl 5-phosphate. ATP + L-Glutamate <=> ADP + L-Glutamyl 5-phosphate (R00239, EC 2.7.2.11). Catalysed by glutamate 5-kinase: AJGP001_16890.
2) L-Glutamyl 5-phosphate <=> L-Glutamate 5-semialdehyde. L-Glutamate 5-semialdehyde + Orthophosphate + NADP+ <=> L-Glutamyl 5-phosphate + NADPH + H+ (R03313, EC 1.2.1.41). Catalysed by glutamate-5-semialdehyde dehydrogenase: AJGP001_16885.
3) L-Glutamate 5-semialdehyde <=> (S)-1-Pyrroline-5-carboxylate. L-Glutamate 5-semialdehyde <=> (S)-1-Pyrroline-5-carboxylate + H2O (R03314). Non-enzymatic.
4) (S)-1-Pyrroline-5-carboxylate <=> L-Proline. Reaction R01251 (AJGP001_08100), as in step 3 of module M00972.

## Phosphatidylethanolamine (PE) biosynthesis, PA => PS => PE (module M00093, complete in this genome)
1) Phosphatidate <=> CDP-diacylglycerol. CTP + Phosphatidate <=> Diphosphate + CDP-diacylglycerol (R01799, EC 2.7.7.41). Catalysed by phosphatidate cytidylyltransferase: AJGP001_11290.
2) CDP-diacylglycerol <=> Phosphatidylserine. CDP-diacylglycerol + L-Serine <=> CMP + Phosphatidylserine (R01800, EC 2.7.8.8). Catalysed by CDP-diacylglycerol---serine O-phosphatidyltransferase: AJGP001_07470.
3) Phosphatidylserine <=> Phosphatidylethanolamine. Phosphatidylserine <=> Phosphatidylethanolamine + CO2 (R02055, EC 4.1.1.65). Catalysed by phosphatidylserine decarboxylase: AJGP001_07475.

## Arginine biosynthesis, ornithine => arginine (module M00844, complete in this genome)
1) Carbamoyl phosphate + L-Ornithine <=> L-Citrulline. Carbamoyl phosphate + L-Ornithine <=> Orthophosphate + L-Citrulline (R01398, EC 2.1.3.3). Catalysed by ornithine carbamoyltransferase: AJGP001_00300.
2) L-Citrulline + L-Aspartate <=> N-(L-Arginino)succinate. ATP + L-Citrulline + L-Aspartate <=> AMP + Diphosphate + N-(L-Arginino)succinate (R01954, EC 6.3.4.5). Catalysed by argininosuccinate synthase: AJGP001_08115.
3) N-(L-Arginino)succinate <=> L-Arginine + Fumarate. N-(L-Arginino)succinate <=> Fumarate + L-Arginine (R01086, EC 4.3.2.1). Catalysed by argininosuccinate lyase: AJGP001_08120.

## Lipoic acid biosynthesis, animals and bacteria, octanoyl-ACP => dihydrolipoyl-H => dihydrolipoyl-E2 (module M00883, complete in this genome)
1) Octanoyl-[acp] <=> [Glycine cleavage system H]-N6-octanoyl-L-lysine. Octanoyl-[acp] + Glycine cleavage system H <=> [Glycine cleavage system H]-N6-octanoyl-L-lysine + Acyl-carrier protein (R12428, EC 2.3.1.181). Catalysed by lipoyl(octanoyl) transferase: AJGP001_07905.
2) [Glycine cleavage system H]-N6-octanoyl-L-lysine <=> Dihydrolipoylprotein. [Glycine cleavage system H]-N6-octanoyl-L-lysine + [Fe-S] cluster scaffold protein carrying a [4Fe-4S]2+ cluster + 2 S-Adenosyl-L-methionine + 2 Reduced [2Fe-2S] ferredoxin + 8 H+ <=> Dihydrolipoylprotein + [Fe-S] cluster scaffold protein + 2 Hydrogen sulfide + 4 Fe2+ + 2 L-Methionine + 2 5'-Deoxyadenosine + 2 Oxidized [2Fe-2S] ferredoxin (R12424, EC 2.8.1.8). Catalysed by lipoyl synthase: AJGP001_05810.
3) Dihydrolipoylprotein <=> Enzyme N6-(dihydrolipoyl)lysine. Dihydrolipoylprotein + Lipoyl-carrier protein E2 <=> Glycine cleavage system H + Enzyme N6-(dihydrolipoyl)lysine (R12432, EC 2.3.1.204). Catalysed by lipoyl-[GcvH]:protein N-lipoyltransferase: AJGP001_14190.

## GDP-L-Fuc biosynthesis, GDP-Man => GDP-L-Fuc (module M01016, complete in this genome)
1) GDP-mannose <=> GDP-4-dehydro-6-deoxy-D-mannose. GDP-mannose <=> GDP-4-dehydro-6-deoxy-D-mannose + H2O (R00888, EC 4.2.1.47). Catalysed by GDPmannose 4,6-dehydratase: AJGP001_13120.
2) GDP-4-dehydro-6-deoxy-D-mannose <=> GDP-L-fucose. GDP-L-fucose + NADP+ <=> GDP-4-dehydro-6-deoxy-D-mannose + NADPH + H+ (R05692, EC 1.1.1.271). Catalysed by GDP-L-fucose synthase: AJGP001_13125.

## UDP-ManNAcA biosynthesis, UDP-GlcNAc => UDP-ManNAcA (module M01014, complete in this genome)
1) UDP-N-acetyl-alpha-D-glucosamine <=> UDP-N-acetyl-D-mannosamine (R00420, EC 5.1.3.14). Catalysed by UDP-N-acetylglucosamine 2-epimerase (non-hydrolysing): AJGP001_13930.
2) UDP-N-acetyl-D-mannosamine <=> UDP-N-acetyl-D-mannosaminouronate. UDP-N-acetyl-D-mannosamine + 2 NAD+ + H2O <=> UDP-N-acetyl-D-mannosaminouronate + 2 NADH + 2 H+ (R03317, EC 1.1.1.336). Catalysed by UDP-N-acetyl-D-mannosaminuronic acid dehydrogenase: AJGP001_13690.

## Pentose phosphate pathway (Pentose phosphate cycle) (module M00004, partly present)
1) beta-D-Glucose 6-phosphate <=> D-Glucono-1,5-lactone 6-phosphate. Reaction R02736 or R10907. No gene is listed for this step.
2) D-Glucono-1,5-lactone 6-phosphate <=> 6-Phospho-D-gluconate. D-Glucono-1,5-lactone 6-phosphate + H2O <=> 6-Phospho-D-gluconate (R02035, EC 3.1.1.31). Catalysed by 6-phosphogluconolactonase: AJGP001_01705.
3) 6-Phospho-D-gluconate <=> D-Ribulose 5-phosphate. 6-Phospho-D-gluconate + NADP+ <=> D-Ribulose 5-phosphate + CO2 + NADPH + H+ (R01528, EC 1.1.1.44). Catalysed by 6-phosphogluconate dehydrogenase: AJGP001_16715. Alternatively: 6-Phospho-D-gluconate + NAD+ <=> D-Ribulose 5-phosphate + CO2 + NADH + H+ (R10221, EC 1.1.1.343). Catalysed by 6-phosphogluconate dehydrogenase: AJGP001_16715.
4) D-Ribulose 5-phosphate <=> D-Xylulose 5-phosphate. Reaction R01529 (AJGP001_11490), as in step 4 of module M00007.
5) From the product of step 3: D-Ribulose 5-phosphate <=> D-Ribose 5-phosphate. Reaction R01056 (AJGP001_13955), as in step 5 of module M00007.
6) D-Ribose 5-phosphate + D-Xylulose 5-phosphate <=> Sedoheptulose 7-phosphate + D-Glyceraldehyde 3-phosphate. Reaction R01641 (AJGP001_10620), as in step 3 of module M00007.
7) Sedoheptulose 7-phosphate + D-Glyceraldehyde 3-phosphate <=> D-Erythrose 4-phosphate + D-Fructose 6-phosphate. Reaction R08575 (AJGP001_14005), as in step 2 of module M00007.
8) D-Erythrose 4-phosphate + D-Xylulose 5-phosphate <=> D-Fructose 6-phosphate + D-Glyceraldehyde 3-phosphate. Reaction R01067 (AJGP001_10620), as in step 1 of module M00007.
9) D-Fructose 6-phosphate <=> alpha-D-Glucose 6-phosphate. Reaction R13199 (AJGP001_04475), as in step 2 of module M00001.
10) alpha-D-Glucose 6-phosphate <=> beta-D-Glucose 6-phosphate (R02739, EC 5.3.1.9). Catalysed by glucose-6-phosphate isomerase: AJGP001_04475.

## Heme biosynthesis, plants and bacteria, glutamate => heme (module M00121, partly present)
1) L-Glutamate <=> L-Glutamyl-tRNA(Glu). tRNA(Glu) + L-Glutamate + ATP <=> L-Glutamyl-tRNA(Glu) + Diphosphate + AMP (R05578, EC 6.1.1.24). Catalysed by nondiscriminating glutamyl-tRNA synthetase: AJGP001_00515.
2) L-Glutamyl-tRNA(Glu) <=> (S)-4-Amino-5-oxopentanoate. Reaction R04109 (AJGP001_07085), as in step 1 of module M00926.
3) (S)-4-Amino-5-oxopentanoate <=> 5-Aminolevulinate. Reaction R02272 (AJGP001_04965, AJGP001_07110), as in step 2 of module M00926.
4) 5-Aminolevulinate <=> Porphobilinogen. Reaction R00036 (AJGP001_07105), as in step 3 of module M00926.
5) Porphobilinogen <=> Hydroxymethylbilane. Reaction R00084 (AJGP001_07095), as in step 4 of module M00926.
6) Hydroxymethylbilane <=> Uroporphyrinogen III. Reaction R03165 (AJGP001_07100), as in step 5 of module M00926.
7) Uroporphyrinogen III <=> Coproporphyrinogen III. Reaction R03197 (AJGP001_05375), as in step 6 of module M00926.
8) Coproporphyrinogen III <=> Protoporphyrinogen IX. Coproporphyrinogen III + 2 S-Adenosyl-L-methionine <=> Protoporphyrinogen IX + 2 CO2 + 2 L-Methionine + 2 5'-Deoxyadenosine (R06895, EC 1.3.98.3). Catalysed by oxygen-independent coproporphyrinogen III oxidase: AJGP001_07555.
9) Protoporphyrinogen IX <=> Protoporphyrin. Protoporphyrinogen IX + 3 Oxygen <=> Protoporphyrin + 3 Hydrogen peroxide (R03222, EC 1.3.3.4). Catalysed by protoporphyrinogen/coproporphyrinogen III oxidase: AJGP001_01610, AJGP001_05385.
10) Protoporphyrin <=> Heme. Protoporphyrin + Fe2+ <=> Heme + 2 H+ (R00310, EC 4.98.1.1). Catalysed by protoporphyrin/coproporphyrin ferrochelatase: AJGP001_05380.

## Cobalamin biosynthesis, cobyrinate a,c-diamide => cobalamin (module M00122, partly present)
1) Cob(II)yrinate a,c diamide <=> Adenosyl cobyrinate a,c diamide. 2 ATP + 2 Cob(II)yrinate a,c diamide + [Reduced NADPH---hemoprotein reductase] <=> 2 Triphosphate + 2 Adenosyl cobyrinate a,c diamide + [Oxidized NADPH---hemoprotein reductase] (R12184, EC 2.5.1.17). Catalysed by cob(I)alamin adenosyltransferase: AJGP001_04980, AJGP001_08800, AJGP001_14085.
2) Adenosyl cobyrinate a,c diamide <=> Adenosyl cobyrinate hexaamide. Adenosyl cobyrinate a,c diamide + 4 L-Glutamine + 4 ATP + 4 H2O <=> Adenosyl cobyrinate hexaamide + 4 L-Glutamate + 4 Orthophosphate + 4 ADP (R05225, EC 6.3.5.10). Catalysed by adenosylcobyric acid synthase: AJGP001_14105.
3) Adenosyl cobyrinate hexaamide <=> Adenosyl cobinamide. ATP + Adenosyl cobyrinate hexaamide + (R)-1-Aminopropan-2-ol <=> ADP + Orthophosphate + Adenosyl cobinamide (R07302, EC 6.3.1.10). Catalysed by adenosylcobinamide-phosphate synthase: AJGP001_14120.
4) Adenosyl cobinamide <=> Adenosyl cobinamide phosphate. Adenosyl cobinamide + ATP <=> Adenosyl cobinamide phosphate + ADP (R05221, EC 2.7.1.156). Catalysed by adenosylcobinamide kinase / adenosylcobinamide-phosphate guanylyltransferase: AJGP001_14110. Alternatively: Adenosyl cobinamide + GTP <=> Adenosyl cobinamide phosphate + GDP (R06558, EC 2.7.1.156). Catalysed by adenosylcobinamide kinase / adenosylcobinamide-phosphate guanylyltransferase: AJGP001_14110.
- Alternative to steps 3-4: Adenosyl cobyrinate hexaamide <=> Adenosyl cobinamide phosphate. Adenosyl cobyrinate hexaamide + D-1-Aminopropan-2-ol O-phosphate + ATP <=> Adenosyl cobinamide phosphate + ADP + Orthophosphate (R06529, EC 6.3.1.10). Catalysed by adenosylcobinamide-phosphate synthase: AJGP001_14120.
5) Adenosyl cobinamide phosphate <=> Adenosine-GDP-cobinamide. Adenosyl cobinamide phosphate + GTP <=> Adenosine-GDP-cobinamide + Diphosphate (R05222, EC 2.7.7.62). Catalysed by adenosylcobinamide kinase / adenosylcobinamide-phosphate guanylyltransferase: AJGP001_14110.
6) New starting compound: Dimethylbenzimidazole <=> N1-(5-Phospho-alpha-D-ribosyl)-5,6-dimethylbenzimidazole. Reaction R04148. No gene is listed for this step.
7) N1-(5-Phospho-alpha-D-ribosyl)-5,6-dimethylbenzimidazole <=> alpha-Ribazole. N1-(5-Phospho-alpha-D-ribosyl)-5,6-dimethylbenzimidazole + H2O <=> alpha-Ribazole + Orthophosphate (R04594, EC 3.1.3.73). Catalysed by alpha-ribazole phosphatase: AJGP001_14095.
8) Adenosine-GDP-cobinamide + alpha-Ribazole <=> Cobamide coenzyme. Cobamide coenzyme + GMP <=> Adenosine-GDP-cobinamide + alpha-Ribazole (R05223, EC 2.7.8.26). Catalysed by adenosylcobinamide-GDP ribazoletransferase: AJGP001_14100.

## Pimeloyl-ACP biosynthesis, BioC-BioH pathway, malonyl-ACP => pimeloyl-ACP (module M00572, partly present)
1) Malonyl-[acyl-carrier protein] <=> Malonyl-[acp] methyl ester. Reaction R09543. No gene is listed for this step.
2) Malonyl-[acp] methyl ester <=> 3-Ketoglutaryl-[acp] methyl ester. Malonyl-[acp] methyl ester + Malonyl-[acyl-carrier protein] <=> 3-Ketoglutaryl-[acp] methyl ester + CO2 + Acyl-carrier protein (R10115, EC 2.3.1.179). Catalysed by 3-oxoacyl-[acyl-carrier-protein] synthase II: AJGP001_12445.
3) 3-Ketoglutaryl-[acp] methyl ester <=> 3-Hydroxyglutaryl-[acp] methyl ester. 3-Ketoglutaryl-[acp] methyl ester + NADPH + H+ <=> 3-Hydroxyglutaryl-[acp] methyl ester + NADP+ (R10116, EC 1.1.1.100). Catalysed by 3-oxoacyl-[acyl-carrier protein] reductase: AJGP001_04520, AJGP001_09815, AJGP001_11140, AJGP001_11435.
4) 3-Hydroxyglutaryl-[acp] methyl ester <=> Enoylglutaryl-[acp] methyl ester. 3-Hydroxyglutaryl-[acp] methyl ester <=> Enoylglutaryl-[acp] methyl ester + H2O (R10117, EC 4.2.1.59). Catalysed by 3-hydroxyacyl-[acyl-carrier-protein] dehydratase: AJGP001_13850.
5) Enoylglutaryl-[acp] methyl ester <=> Glutaryl-[acp] methyl ester. Enoylglutaryl-[acp] methyl ester + NADPH + H+ <=> Glutaryl-[acp] methyl ester + NADP+ (R10118, EC 1.3.1.10). Catalysed by enoyl-[acyl-carrier protein] reductase I: AJGP001_12310.
6) Glutaryl-[acp] methyl ester <=> 3-Ketopimeloyl-[acp] methyl ester. Glutaryl-[acp] methyl ester + Malonyl-[acyl-carrier protein] <=> 3-Ketopimeloyl-[acp] methyl ester + CO2 + Acyl-carrier protein (R10119, EC 2.3.1.179). Catalysed by 3-oxoacyl-[acyl-carrier-protein] synthase II: AJGP001_12445.
7) 3-Ketopimeloyl-[acp] methyl ester <=> 3-Hydroxypimeloyl-[acp] methyl ester. 3-Ketopimeloyl-[acp] methyl ester + NADPH + H+ <=> 3-Hydroxypimeloyl-[acp] methyl ester + NADP+ (R10120, EC 1.1.1.100). Catalysed by 3-oxoacyl-[acyl-carrier protein] reductase: AJGP001_04520, AJGP001_09815, AJGP001_11140, AJGP001_11435.
8) 3-Hydroxypimeloyl-[acp] methyl ester <=> Enoylpimeloyl-[acp] methyl ester. 3-Hydroxypimeloyl-[acp] methyl ester <=> Enoylpimeloyl-[acp] methyl ester + H2O (R10121, EC 4.2.1.59). Catalysed by 3-hydroxyacyl-[acyl-carrier-protein] dehydratase: AJGP001_13850.
9) Enoylpimeloyl-[acp] methyl ester <=> Pimeloyl-[acyl-carrier protein] methyl ester. Enoylpimeloyl-[acp] methyl ester + NADPH + H+ <=> Pimeloyl-[acyl-carrier protein] methyl ester + NADP+ (R10122, EC 1.3.1.10). Catalysed by enoyl-[acyl-carrier protein] reductase I: AJGP001_12310.
10) Pimeloyl-[acyl-carrier protein] methyl ester <=> Pimeloyl-[acyl-carrier protein]. Reaction R09725. No gene is listed for this step.

## Leucine degradation, leucine => acetoacetate + acetyl-CoA (module M00036, partly present)
1) L-Leucine <=> 4-Methyl-2-oxopentanoate. L-Leucine + 2-Oxoglutarate <=> 4-Methyl-2-oxopentanoate + L-Glutamate (R01090, EC 2.6.1.42). Catalysed by branched-chain amino acid aminotransferase: AJGP001_00625, AJGP001_16905.
2) 4-Methyl-2-oxopentanoate + Enzyme N6-(lipoyl)lysine => [Dihydrolipoyllysine-residue (2-methylpropanoyl)transferase] S-(3-methylbutanoyl)dihydrolipoyllysine. 4-Methyl-2-oxopentanoate + Thiamin diphosphate <=> 3-Methyl-1-hydroxybutyl-ThPP + CO2 (R07601, EC 1.2.4.4). Catalysed by 2-oxoisovalerate dehydrogenase E1 component subunit alpha: AJGP001_08030; 2-oxoisovalerate dehydrogenase E1 component subunit beta: AJGP001_08035. Then: 3-Methyl-1-hydroxybutyl-ThPP + Enzyme N6-(lipoyl)lysine <=> [Dihydrolipoyllysine-residue (2-methylpropanoyl)transferase] S-(3-methylbutanoyl)dihydrolipoyllysine + Thiamin diphosphate (R07602, EC 1.2.4.4). Catalysed by 2-oxoisovalerate dehydrogenase E1 component subunit alpha: AJGP001_08030; 2-oxoisovalerate dehydrogenase E1 component subunit beta: AJGP001_08035.
3) [Dihydrolipoyllysine-residue (2-methylpropanoyl)transferase] S-(3-methylbutanoyl)dihydrolipoyllysine <=> 3-Methylbutanoyl-CoA + Enzyme N6-(dihydrolipoyl)lysine. 3-Methylbutanoyl-CoA + Enzyme N6-(dihydrolipoyl)lysine <=> CoA + [Dihydrolipoyllysine-residue (2-methylpropanoyl)transferase] S-(3-methylbutanoyl)dihydrolipoyllysine (R04097, EC 2.3.1.168). Catalysed by 2-oxoisovalerate dehydrogenase E2 component (dihydrolipoyl transacylase): AJGP001_08040.
4) Enzyme N6-(dihydrolipoyl)lysine <=> Enzyme N6-(lipoyl)lysine. Reaction R07618 (AJGP001_08025, AJGP001_11970), as in step 6 of module M00009.
5) From the product of step 3: 3-Methylbutanoyl-CoA <=> 3-Methylcrotonyl-CoA. 3-Methylbutanoyl-CoA + FAD <=> 3-Methylcrotonyl-CoA + FADH2 (R04095, EC 1.3.8.7). Catalysed by acyl-CoA dehydrogenase: AJGP001_02375, AJGP001_14855, AJGP001_14885, AJGP001_14915.
6) 3-Methylcrotonyl-CoA <=> 3-Methylglutaconyl-CoA. Reaction R04138. No gene is listed for this step.
